Cationic antimicrobial peptide (CAMP) resistance - Limosilactobacillus reuteri subsp. reuteri JCM 1112
KEGG pathway lrf01503
Organism: Limosilactobacillus reuteri subsp. reuteri JCM 1112 (Prokaryotes > Bacteria > Bacilli > Limosilactobacillus)
The steps and any description are KEGG's general ones. This genome's genes are matched to them by orthology.
Class: Human Diseases > Drug resistance: antimicrobial

Cationic antimicrobial peptides (CAMPs) play an important role in host defense against microbial infection and are key components of the innate immune response. These are found among all classes of life ranging from prokaryotes to humans. In addition to the natural peptides, thousands of synthetic variants have been produced. CAMPs weaken the integrity of the bacterial inner and outer membranes and subsequently kill bacterial cells. On the other hand, bacteria have developed a number of mechanisms against CAMPs. These resistance mechanisms include decreased affinity to CAMPs by substitution of anionic cell surface constituents with cationic molecules; biosynthesis and crosslinking of cell envelope components; external trapping mechanisms that bind or neutralize the CAMPs by direct secretion of proteins, or the release of CAMPs binding molecules from the host cell surface; membrane efflux pumps; and production of peptidases.

Interactions and regulation (reference wiring, genes placed by orthology):
LAR_0240 [dltD] binds LAR_0242 [dltB].
LAR_0241 [dltC] binds D-Alanine.

Genes:
LAR_0023: serine protease [K04771; EC 3.4.21.107]
LAR_0243: D-alanine-D-alanyl carrier protein ligase [K03367; EC 6.1.1.13]
LAR_0242: D-alanyl transfer protein [K03739]
LAR_0241: D-alanyl carrier protein [K14188; EC 6.1.1.13]
LAR_0240: D-alanyl transfer protein DltD [K03740]
LAR_1431: conserved hypothetical protein [K14205; EC 2.3.2.3]
